# Biosynthesis of various plant secondary metabolites - Nocardioides sp. Arc9.136
KEGG pathway nocr00999
Organism: Nocardioides sp. Arc9.136 (Prokaryotes > Bacteria > Actinomycetota > Nocardioides)
The steps and any description are KEGG's general ones. This genome's genes are matched to them by orthology.
Only part of this genome's gene assignments is listed here.
Class: Metabolism > Biosynthesis of other secondary metabolites

Reactions
L-Methionine => S-Adenosyl-L-methionine. Orthophosphate + Diphosphate + S-Adenosyl-L-methionine <=> ATP + L-Methionine + H2O (R00177, EC 2.5.1.6). Catalysed by S-adenosylmethionine synthetase: metK (OSR43_12160).
